One subsystem of Klebsiella_oxytoca_Metacyc (JunGeng/Microbiota-D3), a genome-scale metabolic model of Klebsiella oxytoca: 4 reactions and 6 genes.

1. glucose-1-phosphate thymidylyltransferase;dTDP-glucose pyrophosphorylase, EC 2.7.7.24
   alpha-D-glucopyranose 1-phosphate + H+ + dTTP → dTDP-alpha-D-glucose + diphosphate  (system)
   Genes: WP_004122480.1 or WP_032747344.1

2. dTDP-glucose 4,6-dehydratase;dTDP-D-glucose 4,6-dehydratase;dTDP-glucose-4,6-dehydratase, EC 4.2.1.46
   dTDP-alpha-D-glucose → dTDP-4-dehydro-6-deoxy-alpha-D-glucopyranose + H2O  (system)
   Genes: WP_032747342.1 or WP_047723320.1

3. dTDP-4-dehydro-6-deoxy-D-glucose transaminase, EC 2.6.1.59
   2-oxoglutarate + dTDP-4-amino-4,6-dideoxy-alpha-D-galactose ⇌ dTDP-4-dehydro-6-deoxy-alpha-D-glucopyranose + L-glutamate  (system)
   Genes: WP_004097526.1

4. dTDP-4-amino-4,6-dideoxy-D-galactose acyltransferase, EC 2.3.1.210
   acetyl-CoA + dTDP-4-amino-4,6-dideoxy-alpha-D-galactose → CoA + H+ + dTDP-4-acetamido-4,6-dideoxy-alpha-D-galactose  (system)
   Genes: WP_032747345.1
   Evidence: PMID 16855251

Genes: WP_004122480.1, WP_032747344.1, WP_032747342.1, WP_047723320.1, WP_004097526.1, WP_032747345.1

Subsystem: dTDP-N-acetylthomosamine biosynthesis